# Cardiolipin Biosynthesis CL(18:0/16:0/18:1(9Z)/20:5(5Z,8Z,11Z,14Z,17Z)) (SMP0643245)

Organism: Rattus norvegicus
Category: Metabolite Pathway / Metabolic
Propagated by homology from SMP0212073

## Description
Cardiolipin (CL) is an important component of the inner mitochondrial membrane where it constitutes about 20% of the total lipid composition. It is essential for the optimal function of numerous enzymes that are involved in mitochondrial energy metabolism (Wikipedia). Cardiolipin biosynthesis occurs mainly in the mitochondria, but there also exists an alternative synthesis route for CDP-diacylglycerol that takes place in the endoplasmic reticulum. This second route may supplement this pathway. All membrane-localized enzymes are coloured dark green in the image. First, dihydroxyacetone phosphate (or glycerone phosphate) from glycolysis is used by the cytosolic enzyme glycerol-3-phosphate dehydrogenase [NAD(+)] to synthesize sn-glycerol 3-phosphate. Second, the mitochondrial outer membrane enzyme glycerol-3-phosphate acyltransferase esterifies an acyl-group to the sn-1 position of sn-glycerol 3-phosphate to form 1-acyl-sn-glycerol 3-phosphate (lysophosphatidic acid or LPA). Third, the enzyme 1-acyl-sn-glycerol-3-phosphate acyltransferase converts LPA into phosphatidic acid (PA or 1,2-diacyl-sn-glycerol 3-phosphate) by esterifying an acyl-group to the sn-2 position of the glycerol backbone. PA is then transferred to the inner mitochondrial membrane to continue cardiolipin synthesis. Fourth, magnesium-dependent phosphatidate cytidylyltransferase catalyzes the conversion of PA into CDP-diacylglycerol. Fifth, CDP-diacylglycerol--glycerol-3-phosphate 3-phosphatidyltransferase synthesizes phosphatidylglycerophosphate (PGP). Sixth, phosphatidylglycerophosphatase and protein-tyrosine phosphatase dephosphorylates PGP to form phosphatidylglycerol (PG). Last, cardiolipin synthase catalyzes the synthesis of cardiolipin by transferring a phosphatidyl group from a second CDP-diacylglycerol to PG. It requires a divalent metal cation cofactor.

## References
PMID 15057822, PMID 22673903, PMID 15489334, PMID 15632090